One subsystem of Methylococcus capsulatus str. Bath (ModelSEED/ProjectNotebooks), a genome-scale metabolic model of Methylococcus capsulatus str. Bath: 11 reactions and 16 genes.
The model file names no subsystems; reactions are grouped by the subsystem or pathway that their identifiers have in BiGG, VMH, KEGG or MetaCyc, so a group may be only a fragment of its pathway.

reaction | equation | compartment | EC | gene rule | PMID
Succinate-semialdehyde:NADP+ oxidoreductase | NADP + H2O + 4-Oxobutanoate <=> NADPH + 2 H+ + Succinate | cytosol | 1.2.1.16, 1.2.1.79 | peg_1436 | -
L-Citrulline:L-aspartate ligase (AMP-forming) | ATP + Citrulline + L-Aspartate <=> L-Argininosuccinate + AMP + PPi | cytosol | 6.3.4.5 | peg_204 | -
N-(L-Argininosuccinate) arginie-lyase | L-Argininosuccinate <=> L-Arginine + Fumarate | cytosol | 4.3.2.1 | peg_484 | -
L-Alanine:NAD+ oxidoreductase (deaminating) | NAD + H2O + L-Alanine <=> NADH + H+ + Pyruvate + NH3 | cytosol | 1.4.1.1 | peg_1113 | -
L-Aspartic acid:oxygen oxidoreductase (deaminating) | H2O + O2 + L-Aspartate => H2O2 + NH3 + Oxaloacetate | cytosol | 1.4.3.16, 1.4.3.2 | peg_908 | -
L-Aspartate:2-oxoglutarate aminotransferase | 2-Oxoglutarate + L-Aspartate <=> L-Glutamate + Oxaloacetate | cytosol | 2.6.1.1 | peg_1213 or peg_2038 or peg_2147 | -
L-Glutamine:D-fructose-6-phosphate aminotransferase (hexose | L-Glutamine + D-fructose-6-phosphate <=> L-Glutamate + D-Glucosamine phosphate | cytosol | 2.6.1.16 | peg_137 | -
L-Glutamate:NAD+ oxidoreductase (deaminating) | NAD + L-Glutamate + H2O <=> NADH + H+ + 2-Oxoglutarate + NH3 | cytosol | 1.4.1.2, 1.4.1.3, 1.4.1.4 | peg_1305 | -
L-Glutamate:NADP+ oxidoreductase (transaminating) | 2 L-Glutamate + NADP <=> NADPH + L-Glutamine + H+ + 2-Oxoglutarate | cytosol | 1.4.1.13 | peg_7 and peg_6 | -
L-aspartate:L-glutamine amido-ligase (AMP-forming) | ATP + L-Glutamine + H2O + L-Aspartate => L-Asparagine + L-Glutamate + AMP + PPi | cytosol | 6.3.5.4 | peg_2078 or peg_966 or peg_1092 | -
L-Glutamate:ammonia ligase (ADP-forming) | ATP + L-Glutamate + NH3 => ADP + L-Glutamine + H+ + Phosphate | cytosol | 6.3.1.2 | peg_1298 | -

Subsystem: Alanine, aspartate and glutamate metabolism